Carbon metabolism - Stieleria neptunia
KEGG pathway snep01200
Organism: Stieleria neptunia (Prokaryotes > Bacteria > Planctomycetota > Stieleria)
The steps and any description are KEGG's general ones. This genome's genes are matched to them by orthology.
Class: Pathway map

[Pentose phosphate pathway (Pentose phosphate cycle) (module M00004, complete in this genome)]
(1) beta-D-Glucose 6-phosphate => D-Glucono-1,5-lactone 6-phosphate. beta-D-Glucose 6-phosphate + NADP+ <=> D-Glucono-1,5-lactone 6-phosphate + NADPH + H+ (R02736, EC 1.1.1.363, 1.1.1.49). Catalysed by glucose-6-phosphate 1-dehydrogenase: zwf (Enr13x_29380). Alternatively: beta-D-Glucose 6-phosphate + NAD+ <=> D-Glucono-1,5-lactone 6-phosphate + NADH + H+ (R10907, EC 1.1.1.363). Catalysed by glucose-6-phosphate 1-dehydrogenase: zwf.
(2) D-Glucono-1,5-lactone 6-phosphate => 6-Phospho-D-gluconate. D-Glucono-1,5-lactone 6-phosphate + H2O <=> 6-Phospho-D-gluconate (R02035, EC 3.1.1.31). Catalysed by 6-phosphogluconolactonase: pgl_1 (Enr13x_15380); 6-phosphogluconolactonase: pgl_2 (Enr13x_24910), pgl_3 (Enr13x_53430), pgl_4 (Enr13x_65460).
(3) 6-Phospho-D-gluconate => D-Ribulose 5-phosphate. 6-Phospho-D-gluconate + NADP+ <=> D-Ribulose 5-phosphate + CO2 + NADPH + H+ (R01528, EC 1.1.1.44). Catalysed by 6-phosphogluconate dehydrogenase: gndA (Enr13x_29550). Alternatively: 6-Phospho-D-gluconate + NAD+ <=> D-Ribulose 5-phosphate + CO2 + NADH + H+ (R10221, EC 1.1.1.343). Catalysed by 6-phosphogluconate dehydrogenase: gndA.
(4) D-Ribulose 5-phosphate <=> D-Xylulose 5-phosphate (R01529, EC 5.1.3.1). Catalysed by ribulose-phosphate 3-epimerase: rpe (Enr13x_25310).
(5) From the product of step 3: D-Ribulose 5-phosphate <=> D-Ribose 5-phosphate. D-Ribose 5-phosphate <=> D-Ribulose 5-phosphate (R01056, EC 5.3.1.6). Catalysed by ribose 5-phosphate isomerase B: rpiB_1 (Enr13x_58320), rpiB_2 (Enr13x_63740).
(6) D-Ribose 5-phosphate + D-Xylulose 5-phosphate <=> Sedoheptulose 7-phosphate + D-Glyceraldehyde 3-phosphate. Sedoheptulose 7-phosphate + D-Glyceraldehyde 3-phosphate <=> D-Ribose 5-phosphate + D-Xylulose 5-phosphate (R01641, EC 2.2.1.1). Catalysed by transketolase: tkt_1 (Enr13x_22250), tkt_2 (Enr13x_60340).
(7) Sedoheptulose 7-phosphate + D-Glyceraldehyde 3-phosphate <=> D-Erythrose 4-phosphate + D-Fructose 6-phosphate (R08575, EC 2.2.1.2). Catalysed by transaldolase: tal_1 (Enr13x_00030), tal_2 (Enr13x_70100).
(8) D-Erythrose 4-phosphate + D-Xylulose 5-phosphate <=> D-Fructose 6-phosphate + D-Glyceraldehyde 3-phosphate. D-Fructose 6-phosphate + D-Glyceraldehyde 3-phosphate <=> D-Erythrose 4-phosphate + D-Xylulose 5-phosphate (R01067, EC 2.2.1.1). Catalysed by transketolase: tkt_1, tkt_2.
(9) D-Fructose 6-phosphate <=> alpha-D-Glucose 6-phosphate. alpha-D-Glucose 6-phosphate <=> D-Fructose 6-phosphate (R13199, EC 5.3.1.9). Catalysed by glucose-6-phosphate isomerase: pgi_1 (Enr13x_35270), pgi_2 (Enr13x_71700).
(10) alpha-D-Glucose 6-phosphate <=> beta-D-Glucose 6-phosphate (R02739, EC 5.3.1.9). Catalysed by glucose-6-phosphate isomerase: pgi_1, pgi_2.

[Glycolysis (Embden-Meyerhof pathway), glucose => pyruvate (module M00001, complete in this genome)]
(1) alpha-D-Glucose => alpha-D-Glucose 6-phosphate. ATP + alpha-D-Glucose <=> ADP + alpha-D-Glucose 6-phosphate (R01786, EC 2.7.1.2). Catalysed by glucokinase: glcK_1 (Enr13x_05780), glcK_2 (Enr13x_13970), mak (Enr13x_59030), glcK_3 (Enr13x_69180).
(2) alpha-D-Glucose 6-phosphate <=> D-Fructose 6-phosphate. Reaction R13199 (pgi_1, pgi_2), as in step 9 of module M00004.
(3) D-Fructose 6-phosphate => D-Fructose 1,6-bisphosphate. ATP + D-Fructose 6-phosphate <=> ADP + D-Fructose 1,6-bisphosphate (R00756, EC 2.7.1.11). Catalysed by ATP-dependent phosphofructokinase / diphosphate-dependent phosphofructokinase: pfp_1 (Enr13x_13850), pfkA1 (Enr13x_64630).
(4) D-Fructose 1,6-bisphosphate <=> Glycerone phosphate + D-Glyceraldehyde 3-phosphate (R01068, EC 4.1.2.13). Catalysed by fructose-bisphosphate aldolase, class II: fda (Enr13x_63660); fructose-bisphosphate aldolase, class I: fbaB (Enr13x_00600).
(5) Glycerone phosphate <=> D-Glyceraldehyde 3-phosphate. D-Glyceraldehyde 3-phosphate <=> Glycerone phosphate (R01015, EC 5.3.1.1). Catalysed by triosephosphate isomerase (TIM): Enr13x_15620.
(6) D-Glyceraldehyde 3-phosphate <=> 3-Phospho-D-glyceroyl phosphate. D-Glyceraldehyde 3-phosphate + Orthophosphate + NAD+ <=> 3-Phospho-D-glyceroyl phosphate + NADH + H+ (R01061, EC 1.2.1.12). Catalysed by glyceraldehyde 3-phosphate dehydrogenase (phosphorylating): gapA (Enr13x_14900).
(7) 3-Phospho-D-glyceroyl phosphate <=> 3-Phospho-D-glycerate. ATP + 3-Phospho-D-glycerate <=> ADP + 3-Phospho-D-glyceroyl phosphate (R01512, EC 2.7.2.3). Catalysed by phosphoglycerate kinase: pgk (Enr13x_77520).
(8) 3-Phospho-D-glycerate <=> 2-Phospho-D-glycerate. 2-Phospho-D-glycerate <=> 3-Phospho-D-glycerate (R01518, EC 5.4.2.12). Catalysed by 2,3-bisphosphoglycerate-independent phosphoglycerate mutase: gpmI (Enr13x_35260); 2,3-bisphosphoglycerate-independent phosphoglycerate mutase: Enr13x_56280.
(9) 2-Phospho-D-glycerate <=> Phosphoenolpyruvate. 2-Phospho-D-glycerate <=> Phosphoenolpyruvate + H2O (R00658, EC 4.2.1.11). Catalysed by enolase 1/2/3: eno (Enr13x_40490).
(10) Phosphoenolpyruvate => Pyruvate. ATP + Pyruvate <=> ADP + Phosphoenolpyruvate (R00200, EC 2.7.1.40). Catalysed by pyruvate kinase: pyk_1 (Enr13x_16020), pyk_2 (Enr13x_69130).

[Citrate cycle (TCA cycle, Krebs cycle) (module M00009, complete in this genome)]
(1) Acetyl-CoA + Oxaloacetate <=> Citrate. Citrate + CoA <=> Acetyl-CoA + H2O + Oxaloacetate (R00351, EC 2.3.3.1). Catalysed by citrate synthase: gltA2_1 (Enr13x_15810), gltA2_2 (Enr13x_77230).
(2) Citrate => Isocitrate. Citrate <=> cis-Aconitate + H2O (R01325, EC 4.2.1.3). Catalysed by aconitate hydratase A / 2-methylisocitrate dehydratase: acn (Enr13x_40410). Then: Isocitrate <=> cis-Aconitate + H2O (R01900, EC 4.2.1.3). Catalysed by aconitate hydratase A / 2-methylisocitrate dehydratase: acn. Alternatively: Citrate <=> Isocitrate (R01324, EC 4.2.1.3). Catalysed by aconitate hydratase A / 2-methylisocitrate dehydratase: acn.
(3) Isocitrate => 2-Oxoglutarate. Isocitrate + NADP+ <=> Oxalosuccinate + NADPH + H+ (R01899, EC 1.1.1.42). Catalysed by isocitrate dehydrogenase: icd (Enr13x_35250). Then: Oxalosuccinate <=> 2-Oxoglutarate + CO2 (R00268, EC 1.1.1.42). Catalysed by isocitrate dehydrogenase: icd. Alternatively: Isocitrate + NADP+ <=> 2-Oxoglutarate + CO2 + NADPH + H+ (R00267, EC 1.1.1.42). Catalysed by isocitrate dehydrogenase: icd.
(4) 2-Oxoglutarate + Enzyme N6-(lipoyl)lysine => [Dihydrolipoyllysine-residue succinyltransferase] S-succinyldihydrolipoyllysine. 2-Oxoglutarate + Thiamin diphosphate <=> 3-Carboxy-1-hydroxypropyl-ThPP + CO2 (R00621, EC 1.2.4.2). Catalysed by 2-oxoglutarate dehydrogenase E1 component: sucA (Enr13x_60910). Then: 3-Carboxy-1-hydroxypropyl-ThPP + Enzyme N6-(lipoyl)lysine <=> [Dihydrolipoyllysine-residue succinyltransferase] S-succinyldihydrolipoyllysine + Thiamin diphosphate (R03316, EC 1.2.4.2). Catalysed by 2-oxoglutarate dehydrogenase E1 component: sucA. Alternatively: 2-Oxoglutarate + Enzyme N6-(lipoyl)lysine <=> [Dihydrolipoyllysine-residue succinyltransferase] S-succinyldihydrolipoyllysine + CO2 (R01700, EC 1.2.4.2). Catalysed by 2-oxoglutarate dehydrogenase E1 component: sucA.
(5) [Dihydrolipoyllysine-residue succinyltransferase] S-succinyldihydrolipoyllysine => Succinyl-CoA + Enzyme N6-(dihydrolipoyl)lysine. Succinyl-CoA + Enzyme N6-(dihydrolipoyl)lysine <=> CoA + [Dihydrolipoyllysine-residue succinyltransferase] S-succinyldihydrolipoyllysine (R02570, EC 2.3.1.61). Catalysed by 2-oxoglutarate dehydrogenase E2 component (dihydrolipoamide succinyltransferase): sucB (Enr13x_72690).
(6) Enzyme N6-(dihydrolipoyl)lysine => Enzyme N6-(lipoyl)lysine. Enzyme N6-(dihydrolipoyl)lysine + NAD+ <=> Enzyme N6-(lipoyl)lysine + NADH + H+ (R07618, EC 1.8.1.4). Catalysed by dihydrolipoyl dehydrogenase: lpd (Enr13x_11910), lpdA (Enr13x_17270).
- Alternative to steps 4-5: 2-Oxoglutarate <=> Succinyl-CoA. 2 Reduced ferredoxin + Succinyl-CoA + CO2 + 2 H+ <=> 2 Oxidized ferredoxin + 2-Oxoglutarate + CoA (R01197, EC 1.2.7.11, 1.2.7.3). Catalysed by 2-oxoglutarate/2-oxoacid ferredoxin oxidoreductase subunit alpha: korA (Enr13x_40230); 2-oxoglutarate/2-oxoacid ferredoxin oxidoreductase subunit beta: korB (Enr13x_40240).
(7) Succinyl-CoA <=> Succinate. ATP + Succinate + CoA <=> ADP + Orthophosphate + Succinyl-CoA (R00405, EC 6.2.1.5). Catalysed by succinyl-CoA synthetase alpha subunit: sucD_2 (Enr13x_59140); succinyl-CoA synthetase beta subunit: sucC (Enr13x_59130).
(8) Succinate <=> Fumarate. Quinone + Succinate <=> Hydroquinone + Fumarate (R02164, EC 1.3.5.1). Catalysed by succinate dehydrogenase flavoprotein subunit: frdA (Enr13x_44480); succinate dehydrogenase iron-sulfur subunit: frdB (Enr13x_44470); succinate dehydrogenase cytochrome b subunit: sdhC (Enr13x_44490).
(9) Fumarate <=> (S)-Malate. (S)-Malate <=> Fumarate + H2O (R01082, EC 4.2.1.2). Catalysed by fumarate hydratase, class II: fumC (Enr13x_54110).
(10) (S)-Malate <=> Oxaloacetate. (S)-Malate + NAD+ <=> Oxaloacetate + NADH + H+ (R00342, EC 1.1.1.37). Catalysed by malate dehydrogenase: mdh (Enr13x_58370).

[Glycine cleavage system (module M00621, complete in this genome)]
(1) Glycine + Lipoylprotein <=> [Protein]-S8-aminomethyldihydrolipoyllysine + CO2 (R03425, EC 1.4.4.2). Catalysed by glycine cleavage system P protein (glycine dehydrogenase): gcvP (Enr13x_76620).
(2) [Protein]-S8-aminomethyldihydrolipoyllysine + Tetrahydrofolate <=> Dihydrolipoylprotein + 5,10-Methylenetetrahydrofolate + Ammonia (R04125, EC 2.1.2.10). Catalysed by glycine cleavage system T protein (aminomethyltransferase): gcvT (Enr13x_68710).
(3) Dihydrolipoylprotein => Lipoylprotein. Dihydrolipoylprotein + NAD+ <=> Lipoylprotein + NADH + H+ (R03815, EC 1.8.1.4). Catalysed by dihydrolipoyl dehydrogenase: lpd, lpdA.
(4) From the substrate of step 2: Glycine + Tetrahydrofolate => Ammonia + 5,10-Methylenetetrahydrofolate. Glycine + Tetrahydrofolate + NAD+ <=> 5,10-Methylenetetrahydrofolate + Ammonia + CO2 + NADH + H+ (R01221, EC 1.4.1.27). Catalysed by glycine cleavage system P protein (glycine dehydrogenase): gcvP; dihydrolipoyl dehydrogenase: lpd, lpdA; glycine cleavage system T protein (aminomethyltransferase): gcvT; glycine cleavage system H protein: gcvH_1 (Enr13x_33960), gcvH_2 (Enr13x_68720).

[Propanoyl-CoA metabolism, propanoyl-CoA => succinyl-CoA (module M00741, complete in this genome)]
(1) Propanoyl-CoA => (S)-Methylmalonyl-CoA. ATP + Propanoyl-CoA + HCO3- <=> ADP + Orthophosphate + (S)-Methylmalonyl-CoA (R01859, EC 6.4.1.3). Catalysed by propionyl-CoA carboxylase alpha subunit: accA1 (Enr13x_12750); propionyl-CoA carboxylase beta subunit: accD5 (Enr13x_12760).
(2) (S)-Methylmalonyl-CoA => (R)-Methylmalonyl-CoA. (R)-Methylmalonyl-CoA <=> (S)-Methylmalonyl-CoA (R02765, EC 5.1.99.1). Catalysed by methylmalonyl-CoA/ethylmalonyl-CoA epimerase: Enr13x_12880, Enr13x_31610.
(3) (R)-Methylmalonyl-CoA <=> Succinyl-CoA (R00833, EC 5.4.99.2). Catalysed by methylmalonyl-CoA mutase: mutA (Enr13x_12890), mutB (Enr13x_12900).

[Pyruvate oxidation, pyruvate => acetyl-CoA (module M00307, complete in this genome)]
(1) Pyruvate + Thiamin diphosphate => 2-(alpha-Hydroxyethyl)thiamine diphosphate. Pyruvate + Thiamin diphosphate <=> 2-(alpha-Hydroxyethyl)thiamine diphosphate + CO2 (R00014, EC 1.2.4.1). Catalysed by pyruvate dehydrogenase E1 component: aceE (Enr13x_45310).
(2) 2-(alpha-Hydroxyethyl)thiamine diphosphate + Enzyme N6-(lipoyl)lysine <=> [Dihydrolipoyllysine-residue acetyltransferase] S-acetyldihydrolipoyllysine + Thiamin diphosphate (R03270, EC 1.2.4.1). Catalysed by pyruvate dehydrogenase E1 component: aceE.
(3) [Dihydrolipoyllysine-residue acetyltransferase] S-acetyldihydrolipoyllysine => Acetyl-CoA + Enzyme N6-(dihydrolipoyl)lysine. Acetyl-CoA + Enzyme N6-(dihydrolipoyl)lysine <=> CoA + [Dihydrolipoyllysine-residue acetyltransferase] S-acetyldihydrolipoyllysine (R02569, EC 2.3.1.12). Catalysed by pyruvate dehydrogenase E2 component (dihydrolipoyllysine-residue acetyltransferase): pdhC (Enr13x_45300).
- Alternative to steps 1-3: Pyruvate => Acetyl-CoA. Pyruvate + CoA + NAD+ <=> Acetyl-CoA + CO2 + NADH + H+ (R00209, EC 1.2.1.104). Catalysed by pyruvate dehydrogenase E1 component: aceE; dihydrolipoyl dehydrogenase: lpd, lpdA; pyruvate dehydrogenase E2 component (dihydrolipoyllysine-residue acetyltransferase): pdhC. Alternatively: 2 Reduced ferredoxin + Acetyl-CoA + CO2 + 2 H+ <=> 2 Oxidized ferredoxin + Pyruvate + CoA (R01196, EC 1.2.7.1, 1.2.7.11). Catalysed by 2-oxoglutarate/2-oxoacid ferredoxin oxidoreductase subunit alpha: korA; 2-oxoglutarate/2-oxoacid ferredoxin oxidoreductase subunit beta: korB; pyruvate-ferredoxin/flavodoxin oxidoreductase: nifJ (Enr13x_23160). Alternatively: Pyruvate + CoA + Oxidized flavodoxin <=> Acetyl-CoA + CO2 + Reduced flavodoxin (R10866, EC 1.2.8.1). Catalysed by pyruvate-ferredoxin/flavodoxin oxidoreductase: nifJ.
(4) Enzyme N6-(dihydrolipoyl)lysine => Enzyme N6-(lipoyl)lysine. Reaction R07618 (lpd, lpdA), as in step 6 of module M00009.

[Cysteine biosynthesis, serine => cysteine (module M00021, complete in this genome)]
(1) L-Serine => O-Acetyl-L-serine. L-Serine + Acetyl-CoA <=> O-Acetyl-L-serine + CoA (R00586, EC 2.3.1.30). Catalysed by serine O-acetyltransferase: cysE (Enr13x_13690).
(2) O-Acetyl-L-serine + Hydrogen sulfide => L-Cysteine. O-Acetyl-L-serine + Hydrogen sulfide <=> L-Cysteine + Acetate (R00897, EC 2.5.1.47). Catalysed by cysteine synthase: cysK1 (Enr13x_40250).

[Phosphate acetyltransferase-acetate kinase pathway, acetyl-CoA => acetate (module M00579, complete in this genome)]
(1) Acetyl-CoA <=> Acetyl phosphate. Acetyl-CoA + Orthophosphate <=> CoA + Acetyl phosphate (R00230, EC 2.3.1.8). Catalysed by phosphate acetyltransferase: pta (Enr13x_41030); putative phosphotransacetylase: pduL (Enr13x_16550).
(2) Acetyl phosphate <=> Acetate. ATP + Acetate <=> ADP + Acetyl phosphate (R00315, EC 2.7.2.1). Catalysed by acetate kinase: ackA_1 (Enr13x_16580), ackA_2 (Enr13x_41040).

[Reductive citrate cycle (Arnon-Buchanan cycle) (module M00173, partly present)]
(1) Acetyl-CoA <=> Pyruvate. Reaction R01196 (korA, korB, nifJ), as in the alternative to steps 1-3 of module M00307. Alternatively: Reaction R10866 (nifJ), as in the alternative to steps 1-3 of module M00307.
(2) Pyruvate => Phosphoenolpyruvate. ATP + Pyruvate + H2O <=> AMP + Phosphoenolpyruvate + Orthophosphate (R00199, EC 2.7.9.2). Catalysed by pyruvate, water dikinase: ppsA (Enr13x_26140). Alternatively: ATP + Pyruvate + Orthophosphate <=> AMP + Phosphoenolpyruvate + Diphosphate (R00206, EC 2.7.9.1). Catalysed by pyruvate, orthophosphate dikinase: ppdK (Enr13x_63080).
(3) Phosphoenolpyruvate => Oxaloacetate. Reaction R00345. No gene is listed for this step.
- Alternative to steps 2-3: Pyruvate => Oxaloacetate. ATP + Pyruvate + HCO3- <=> ADP + Orthophosphate + Oxaloacetate (R00344, EC 6.4.1.1). Catalysed by pyruvate carboxylase: cfiB (Enr13x_27310); pyruvate carboxylase subunit B: cfiA (Enr13x_02240).
(4) Oxaloacetate <=> (S)-Malate. Reaction R00342 (mdh), as in step 10 of module M00009.
(5) (S)-Malate <=> Fumarate. Reaction R01082 (fumC), as in step 9 of module M00009.
(6) Fumarate <=> Succinate. Reaction R02164 (frdA, frdB, sdhC), as in step 8 of module M00009.
(7) Succinate <=> Succinyl-CoA. Reaction R00405 (sucD_2, sucC), as in step 7 of module M00009.
(8) Succinyl-CoA <=> 2-Oxoglutarate. Reaction R01197 (korA, korB), as in the alternative to steps 4-5 of module M00009.
(9) 2-Oxoglutarate <=> Isocitrate. Reaction R00267 (icd), as in step 3 of module M00009.
(10) Isocitrate => cis-Aconitate. Reaction R01900 (acn), as in step 2 of module M00009.
(11) cis-Aconitate => Citrate. Reaction R01325 (acn), as in step 2 of module M00009.
(12) Citrate => (3S)-Citryl-CoA. Reaction R01322. No gene is listed for this step.
(13) (3S)-Citryl-CoA => Oxaloacetate + Acetyl-CoA. Reaction R00354. No gene is listed for this step.

[Semi-phosphorylative Entner-Doudoroff pathway, gluconate => glycerate-3P (module M00308, partly present)]
(1) D-Gluconic acid => 2-Dehydro-3-deoxy-D-gluconate. Reaction R01538. No gene is listed for this step.
(2) 2-Dehydro-3-deoxy-D-gluconate => 2-Dehydro-3-deoxy-6-phospho-D-gluconate. ATP + 2-Dehydro-3-deoxy-D-gluconate <=> ADP + 2-Dehydro-3-deoxy-6-phospho-D-gluconate (R01541, EC 2.7.1.45). Catalysed by 2-dehydro-3-deoxygluconokinase: kdgK_1 (Enr13x_10370), kdgK_3 (Enr13x_53460).
(3) 2-Dehydro-3-deoxy-6-phospho-D-gluconate <=> D-Glyceraldehyde 3-phosphate + Pyruvate (R05605, EC 4.1.2.14). Catalysed by 2-dehydro-3-deoxyphosphogluconate aldolase / (4S)-4-hydroxy-2-oxoglutarate aldolase: eda (Enr13x_53450).
(4) D-Glyceraldehyde 3-phosphate <=> 3-Phospho-D-glyceroyl phosphate. Reaction R01061 (gapA), as in step 6 of module M00001.
(5) 3-Phospho-D-glyceroyl phosphate <=> 3-Phospho-D-glycerate. Reaction R01512 (pgk), as in step 7 of module M00001.

[Serine biosynthesis, glycerate-3P => serine (module M00020, partly present)]
(1) 3-Phospho-D-glycerate => 3-Phosphonooxypyruvate. 3-Phospho-D-glycerate + NAD+ <=> 3-Phosphonooxypyruvate + NADH + H+ (R01513, EC 1.1.1.95). Catalysed by D-3-phosphoglycerate dehydrogenase / 2-oxoglutarate reductase: serA (Enr13x_67040).
(2) 3-Phosphonooxypyruvate => O-Phospho-L-serine. O-Phospho-L-serine + 2-Oxoglutarate <=> 3-Phosphonooxypyruvate + L-Glutamate (R04173, EC 2.6.1.52). Catalysed by phosphoserine aminotransferase: serC (Enr13x_67030).
(3) O-Phospho-L-serine => L-Serine. Reaction R00582. No gene is listed for this step.

[Further reactions]
- Acetyl-CoA => Malonyl-CoA. ATP + Acetyl-CoA + HCO3- <=> ADP + Orthophosphate + Malonyl-CoA (R00742, EC 6.4.1.2). Catalysed by acetyl-CoA carboxylase, biotin carboxylase subunit: accC (Enr13x_27720); acetyl-CoA carboxylase carboxyl transferase subunit alpha: accA (Enr13x_67120); acetyl-CoA carboxylase carboxyl transferase subunit beta: accD (Enr13x_01380); acetyl-CoA carboxylase biotin carboxyl carrier protein: accB (Enr13x_27730).
- 3-Hydroxypropionyl-CoA => Propenoyl-CoA. 3-Hydroxypropionyl-CoA <=> Propenoyl-CoA + H2O (R03045, EC 4.2.1.17). Catalysed by 3-hydroxyacyl-CoA dehydrogenase / enoyl-CoA hydratase / 3-hydroxybutyryl-CoA epimerase: fadJ (Enr13x_49150); 3-hydroxyacyl-CoA dehydrogenase / enoyl-CoA hydratase / 3-hydroxybutyryl-CoA epimerase / enoyl-CoA isomerase: fadB (Enr13x_44540).
- Crotonoyl-CoA <=> (S)-3-Hydroxybutanoyl-CoA. (S)-3-Hydroxybutanoyl-CoA <=> Crotonoyl-CoA + H2O (R03026, EC 4.2.1.17). Catalysed by 3-hydroxyacyl-CoA dehydrogenase / enoyl-CoA hydratase / 3-hydroxybutyryl-CoA epimerase: fadJ; 3-hydroxyacyl-CoA dehydrogenase / enoyl-CoA hydratase / 3-hydroxybutyryl-CoA epimerase / enoyl-CoA isomerase: fadB.
- (S)-3-Hydroxybutanoyl-CoA <=> Acetoacetyl-CoA. (S)-3-Hydroxybutanoyl-CoA + NAD+ <=> Acetoacetyl-CoA + NADH + H+ (R01975, EC 1.1.1.35). Catalysed by 3-hydroxyacyl-CoA dehydrogenase / enoyl-CoA hydratase / 3-hydroxybutyryl-CoA epimerase: fadJ; 3-hydroxyacyl-CoA dehydrogenase / enoyl-CoA hydratase / 3-hydroxybutyryl-CoA epimerase / enoyl-CoA isomerase: fadB.
- Acetoacetyl-CoA <=> Acetyl-CoA. 2 Acetyl-CoA <=> CoA + Acetoacetyl-CoA (R00238, EC 2.3.1.9). Catalysed by acetyl-CoA C-acetyltransferase: bktB (Enr13x_12830).
- Acetoacetyl-CoA <=> (R)-3-Hydroxybutanoyl-CoA. (R)-3-Hydroxybutanoyl-CoA + NADP+ <=> Acetoacetyl-CoA + NADPH + H+ (R01977, EC 1.1.1.36). Catalysed by acetoacetyl-CoA reductase: fabG_3 (Enr13x_12840).
- (2S)-Ethylmalonyl-CoA <=> (2R)-Ethylmalonyl-CoA (R09979, EC 5.1.99.1). Catalysed by methylmalonyl-CoA/ethylmalonyl-CoA epimerase: Enr13x_12880, Enr13x_31610.
- D-Erythrose 4-phosphate + Glycerone phosphate => Sedoheptulose 1,7-bisphosphate. Sedoheptulose 1,7-bisphosphate <=> Glycerone phosphate + D-Erythrose 4-phosphate (R01829, EC 4.1.2.13). Catalysed by fructose-bisphosphate aldolase, class II: fda; fructose-bisphosphate aldolase, class I: fbaB.
- Glyoxylate + L-Glutamate => 2-Oxoglutarate + Glycine. Glycine + 2-Oxoglutarate <=> Glyoxylate + L-Glutamate (R00372, EC 2.6.1.44). Catalysed by alanine-glyoxylate transaminase / serine-glyoxylate transaminase / serine-pyruvate transaminase: pucG (Enr13x_51410).
- Glyoxylate => Glycine. L-Alanine + Glyoxylate <=> Pyruvate + Glycine (R00369, EC 2.6.1.44). Catalysed by alanine-glyoxylate transaminase / serine-glyoxylate transaminase / serine-pyruvate transaminase: pucG.
- Glycine => L-Serine. 5,10-Methylenetetrahydrofolate + Glycine + H2O <=> Tetrahydrofolate + L-Serine (R00945, EC 2.1.2.1). Catalysed by glycine hydroxymethyltransferase: glyA (Enr13x_27810).
- L-Serine + Glyoxylate <=> Hydroxypyruvate + Glycine (R00588, EC 2.6.1.45). Catalysed by alanine-glyoxylate transaminase / serine-glyoxylate transaminase / serine-pyruvate transaminase: pucG.
- (S)-Malate <=> Pyruvate. (S)-Malate + NAD+ <=> Pyruvate + CO2 + NADH + H+ (R00214, EC 1.1.1.38). Catalysed by malate dehydrogenase (oxaloacetate-decarboxylating): Enr13x_64110.
- CO2 <=> Formylmethanofuran. Formylmethanofuran + 2 Oxidized ferredoxin + H2O <=> Methanofuran + 2 Reduced ferredoxin + CO2 + 2 H+ (R03015, EC 1.2.7.12). Catalysed by formylmethanofuran dehydrogenase subunit A: fhcA (Enr13x_27240); formylmethanofuran dehydrogenase subunit C: fhcC (Enr13x_27220).
- Formylmethanofuran => 5-Formyl-5,6,7,8-tetrahydromethanopterin. Formylmethanofuran + 5,6,7,8-Tetrahydromethanopterin <=> Methanofuran + 5-Formyl-5,6,7,8-tetrahydromethanopterin (R03390, EC 2.3.1.101). Catalysed by formylmethanofuran--tetrahydromethanopterin N-formyltransferase: fhcD (Enr13x_27230).
- 5-Formyl-5,6,7,8-tetrahydromethanopterin <=> 5,10-Methenyltetrahydromethanopterin. 5,10-Methenyltetrahydromethanopterin + H2O <=> 5-Formyl-5,6,7,8-tetrahydromethanopterin + H+ (R03464, EC 3.5.4.27). Catalysed by methenyltetrahydromethanopterin cyclohydrolase: mch (Enr13x_45510).
- Acetate => Acetyl-CoA. ATP + Acetate + CoA <=> AMP + Diphosphate + Acetyl-CoA (R00235, EC 6.2.1.1). Catalysed by acetyl-CoA synthetase: acsA (Enr13x_46590).
- 10-Formyltetrahydrofolate => 5,10-Methenyltetrahydrofolate. 5,10-Methenyltetrahydrofolate + H2O <=> 10-Formyltetrahydrofolate + H+ (R01655, EC 3.5.4.9). Catalysed by methylenetetrahydrofolate dehydrogenase (NADP+) / methenyltetrahydrofolate cyclohydrolase: folD (Enr13x_52240).
- 5,10-Methenyltetrahydrofolate => 5,10-Methylenetetrahydrofolate. 5,10-Methylenetetrahydrofolate + NADP+ <=> 5,10-Methenyltetrahydrofolate + NADPH (R01220, EC 1.5.1.5). Catalysed by methylenetetrahydrofolate dehydrogenase (NADP+) / methenyltetrahydrofolate cyclohydrolase: folD.
- 5,10-Methylenetetrahydrofolate => 5-Methyltetrahydrofolate. 5-Methyltetrahydrofolate + NAD+ <=> 5,10-Methylenetetrahydrofolate + NADH + H+ (R07168, EC 1.5.1.54). Catalysed by methylenetetrahydrofolate reductase (NADH): metF (Enr13x_18170).
- 3-Oxopropanoate => Acetyl-CoA. 3-Oxopropanoate + CoA + NAD+ <=> Acetyl-CoA + CO2 + NADH + H+ (R00705, EC 1.2.1.18, 1.2.1.27). Catalysed by malonate-semialdehyde dehydrogenase (acetylating) / methylmalonate-semialdehyde dehydrogenase: mmsA (Enr13x_70140).
- 3-Oxopropanoate => Acetyl-CoA. 3-Oxopropanoate + CoA + NADP+ <=> Acetyl-CoA + CO2 + NADPH + H+ (R00706, EC 1.2.1.18). Catalysed by malonate-semialdehyde dehydrogenase (acetylating) / methylmalonate-semialdehyde dehydrogenase: mmsA.
- D-Ribulose 5-phosphate + Formaldehyde <=> D-arabino-Hex-3-ulose 6-phosphate (R05338, EC 4.1.2.43). Catalysed by 3-hexulose-6-phosphate synthase: hxlA (Enr13x_00850).
- Oxaloacetate => Phosphoenolpyruvate. ATP + Oxaloacetate <=> ADP + Phosphoenolpyruvate + CO2 (R00341, EC 4.1.1.49). Catalysed by phosphoenolpyruvate carboxykinase (ATP): pckA (Enr13x_76770).
- D-Ribose 5-phosphate <=> 5-Phospho-alpha-D-ribose 1-diphosphate. ATP + D-Ribose 5-phosphate <=> AMP + 5-Phospho-alpha-D-ribose 1-diphosphate (R01049, EC 2.7.6.1). Catalysed by ribose-phosphate pyrophosphokinase: prs (Enr13x_18270).
- 2-Oxoglutarate <=> L-Glutamate. L-Glutamate + NADP+ + H2O <=> 2-Oxoglutarate + Ammonia + NADPH + H+ (R00248, EC 1.4.1.3). Catalysed by glutamate dehydrogenase (NAD(P)+): gdhA_1 (Enr13x_02380), gdhA_2 (Enr13x_05750), gdhA_4 (Enr13x_53520).
- (Z)-But-2-ene-1,2,3-tricarboxylate <=> (2S,3R)-3-Hydroxybutane-1,2,3-tricarboxylate. (2S,3R)-3-Hydroxybutane-1,2,3-tricarboxylate <=> (Z)-But-2-ene-1,2,3-tricarboxylate + H2O (R04425, EC 4.2.1.99). Catalysed by aconitate hydratase A / 2-methylisocitrate dehydratase: acn.
- 2-Oxoglutarate => Succinyl-CoA. 2-Oxoglutarate + CoA + NAD+ <=> Succinyl-CoA + CO2 + NADH + H+ (R08549, EC 1.2.1.105). Catalysed by 2-oxoglutarate dehydrogenase E1 component: sucA; dihydrolipoyl dehydrogenase: lpd, lpdA; 2-oxoglutarate dehydrogenase E2 component (dihydrolipoamide succinyltransferase): sucB.
- alpha-D-Glucose 6-phosphate <=> beta-D-Fructose 6-phosphate (R02740, EC 5.3.1.9). Catalysed by glucose-6-phosphate isomerase: pgi_1, pgi_2.
- L-Serine => Ammonia + Pyruvate. L-Serine <=> Pyruvate + Ammonia (R00220, EC 4.3.1.17, 4.3.1.19). Catalysed by L-serine dehydratase: sdaA (Enr13x_48730); threonine dehydratase: tdcB (Enr13x_28860).
- Formylmethanofuran => Formate. Formylmethanofuran + H2O <=> Formate + Methanofuran (R08060, EC 1.2.7.12). Catalysed by formylmethanofuran dehydrogenase subunit A: fhcA; formylmethanofuran dehydrogenase subunit C: fhcC.
- Formaldehyde => 5,10-Methylenetetrahydromethanopterin. 5,6,7,8-Tetrahydromethanopterin + Formaldehyde <=> 5,10-Methylenetetrahydromethanopterin + H2O (R08058, EC 4.2.1.147). Catalysed by 5,6,7,8-tetrahydromethanopterin hydro-lyase: fae_1 (Enr13x_11880), fae_2 (Enr13x_39340).
- Links beta-D-Glucose and D-Glucono-1,5-lactone. beta-D-Glucose + NAD+ <=> D-Glucono-1,5-lactone + NADH + H+ (R01520, EC 1.1.1.47). Catalysed by glucose 1-dehydrogenase: ycdF (Enr13x_16530), kduD_1 (Enr13x_21900).
- D-Glucono-1,5-lactone => D-Gluconic acid. D-Glucono-1,5-lactone + H2O <=> D-Gluconic acid (R01519, EC 3.1.1.17). Catalysed by gluconolactonase: gnl_2 (Enr13x_29610), gnl_3 (Enr13x_64230).
- Links beta-D-Glucose and D-Glucono-1,5-lactone. beta-D-Glucose + NADP+ <=> D-Glucono-1,5-lactone + NADPH + H+ (R01521, EC 1.1.1.47). Catalysed by glucose 1-dehydrogenase: ycdF, kduD_1.

[Other genes on the map]
- adhT (Enr13x_62890): Alcohol dehydrogenase [K22969; EC 1.1.1.47]

[Modules complete in this genome]
- Cysteine biosynthesis, serine => cysteine (M00021)
- Citrate cycle, first carbon oxidation, oxaloacetate => 2-oxoglutarate (M00010)
- Citrate cycle, second carbon oxidation, 2-oxoglutarate => oxaloacetate (M00011)
- Glycolysis, core module involving three-carbon compounds (M00002)
- Pentose phosphate pathway (Pentose phosphate cycle) (M00004)
- PRPP biosynthesis, ribose-5P => PRPP (M00005)
- Pentose phosphate pathway, oxidative phase, glucose-6P => ribulose-5P (M00006)
- Glycolysis (Embden-Meyerhof pathway), glucose => pyruvate (M00001)
- Pentose phosphate pathway, non-oxidative phase, fructose-6P => ribose-5P (M00007)
- Citrate cycle (TCA cycle, Krebs cycle) (M00009)
- Propanoyl-CoA metabolism, propanoyl-CoA => succinyl-CoA (M00741)
- Glycine cleavage system (M00621)
- Phosphate acetyltransferase-acetate kinase pathway, acetyl-CoA => acetate (M00579)
- Pyruvate oxidation, pyruvate => acetyl-CoA (M00307)
